Pathway: Metabolic pathways - Clostridium felsineum DSM 7320 (part 5 of 6)
KEGG pathway crw01100
Organism: Clostridium felsineum DSM 7320 (Prokaryotes > Bacteria > Clostridia > Clostridium)
Derived from the reference map by orthology, which does not show that the pathway is active here.

## Further reactions
* Mandelonitrile <=> Prunasin. Prunasin + H2O <=> Mandelonitrile + D-Glucose (R02558, EC 3.2.1.21). Catalysed by beta-glucosidase: bglB (CROST_035850); beta-glucosidase: bglA_1 (CROST_033600), bglA_2 (CROST_033660).
* Prunasin <=> Amygdalin. Prunasin + D-Glucose <=> Amygdalin + H2O (R02985, EC 3.2.1.21). Catalysed by beta-glucosidase: bglB; beta-glucosidase: bglA_1, bglA_2.
* Isoquercitrin <=> Rutin. Rutin + H2O <=> Isoquercitrin + beta-L-Rhamnose (R13063, EC 3.2.1.40). Catalysed by alpha-L-rhamnosidase: CROST_033580, CROST_033620.
* Quercetin <=> Isoquercitrin. Isoquercitrin + H2O <=> Quercetin + beta-D-Glucose (R13065, EC 3.2.1.21). Catalysed by beta-glucosidase: bglB; beta-glucosidase: bglA_1, bglA_2.
* Taxifolin <=> Quercetin. Quercetin <=> Taxifolin (R13067). Catalysed by flavone/flavonol reductase: CROST_031970, CROST_045740.
* Glycerone phosphate <=> Methylglyoxal. Glycerone phosphate <=> Methylglyoxal + Orthophosphate (R01016, EC 4.2.3.3). Catalysed by methylglyoxal synthase: mgsA (CROST_026440).
* GTP <=> Guanosine 3'-diphosphate 5'-triphosphate. ATP + GTP <=> AMP + Guanosine 3'-diphosphate 5'-triphosphate (R00429, EC 2.7.6.5). Catalysed by GTP diphosphokinase / guanosine-3',5'-bis(diphosphate) 3'-diphosphatase: relA (CROST_028860); GTP pyrophosphokinase: CROST_011200, ywaC (CROST_042730).
* Guanosine 3'-diphosphate 5'-triphosphate <=> Guanosine 3',5'-bis(diphosphate). Guanosine 3'-diphosphate 5'-triphosphate + H2O <=> Guanosine 3',5'-bis(diphosphate) + Orthophosphate (R03409, EC 3.6.1.11, 3.6.1.40). Catalysed by exopolyphosphatase / guanosine-5'-triphosphate,3'-diphosphate pyrophosphatase: ppx (CROST_011000).
* Guanosine 3',5'-bis(diphosphate) <=> GDP. Guanosine 3',5'-bis(diphosphate) + H2O <=> GDP + Diphosphate (R00336, EC 3.1.7.2). Catalysed by GTP diphosphokinase / guanosine-3',5'-bis(diphosphate) 3'-diphosphatase: relA.
* GDP <=> GTP. GTP + Pyruvate <=> GDP + Phosphoenolpyruvate (R00430, EC 2.7.1.40). Catalysed by pyruvate kinase: pyk_1, pyk_2.
* GTP <=> 3',5'-Cyclic GMP. GTP <=> 3',5'-Cyclic GMP + Diphosphate (R00434, EC 4.6.1.1). Catalysed by adenylate cyclase, class 2: CROST_011300.
* Guanine <=> GMP. GMP + Diphosphate <=> Guanine + 5-Phospho-alpha-D-ribose 1-diphosphate (R01229, EC 2.4.2.22, 2.4.2.8). Catalysed by hypoxanthine phosphoribosyltransferase: hpt (CROST_040820); xanthine phosphoribosyltransferase: xpt (CROST_014190).
* Xanthine <=> Xanthosine 5'-phosphate. Xanthosine 5'-phosphate + Diphosphate <=> Xanthine + 5-Phospho-alpha-D-ribose 1-diphosphate (R02142, EC 2.4.2.22, 2.4.2.8). Catalysed by hypoxanthine phosphoribosyltransferase: hpt; xanthine phosphoribosyltransferase: xpt.
* Xanthosine 5'-phosphate <=> Xanthosine. Xanthosine 5'-phosphate + H2O <=> Xanthosine + Orthophosphate (R02719, EC 3.1.3.5). Catalysed by 2',3'-cyclic-nucleotide 2'-phosphodiesterase / 3'-nucleotidase / 5'-nucleotidase: yfkN.
* Xanthosine <=> Xanthine. Xanthosine + Orthophosphate <=> Xanthine + alpha-D-Ribose 1-phosphate (R02297, EC 2.4.2.1). Catalysed by purine-nucleoside phosphorylase: punA.
* dGTP <=> dGMP. dGTP + H2O <=> dGMP + Diphosphate (R01855, EC 3.6.1.-). Catalysed by XTP/dITP diphosphohydrolase: rdgB (CROST_034420).
* dGTP <=> Deoxyguanosine. dGTP + H2O <=> Deoxyguanosine + Triphosphate (R01856, EC 3.1.5.1). Catalysed by dGTPase: dgt (CROST_002650), CROST_011950.
* Deoxyguanosine <=> dGMP. dGMP + H2O <=> Deoxyguanosine + Orthophosphate (R01968, EC 3.1.3.5). Catalysed by 2',3'-cyclic-nucleotide 2'-phosphodiesterase / 3'-nucleotidase / 5'-nucleotidase: yfkN.
* Deoxyguanosine <=> Guanine. Deoxyguanosine + Orthophosphate <=> Guanine + 2-Deoxy-D-ribose 1-phosphate (R01969, EC 2.4.2.1). Catalysed by purine-nucleoside phosphorylase: punA.
* GTP <=> dGTP. GTP + Formate <=> dGTP + CO2 + H2O (R11633, EC 1.1.98.6). Catalysed by ribonucleoside-triphosphate reductase (formate): nrdD (CROST_008430).
* Dihydrofolate <=> Folate. Dihydrofolate + NAD+ <=> Folate + NADH + H+ (R02235, EC 1.5.1.3). Catalysed by dihydrofolate reductase: CROST_009450.
* Folate <=> Tetrahydrofolate. Tetrahydrofolate + 2 NAD+ <=> Folate + 2 NADH + 2 H+ (R00937, EC 1.5.1.3). Catalysed by dihydrofolate reductase: CROST_009450.
* Folinic acid <=> 5,10-Methenyltetrahydrofolate. ATP + Folinic acid + H+ <=> ADP + Orthophosphate + 5,10-Methenyltetrahydrofolate (R02301, EC 6.3.3.2). Catalysed by 5-formyltetrahydrofolate cyclo-ligase: yqgN (CROST_017780).
* Tetrahydrofolate <=> 10-Formyltetrahydrofolate. L-Methionyl-tRNA + 10-Formyltetrahydrofolate <=> Tetrahydrofolate + N-Formylmethionyl-tRNA (R03940, EC 2.1.2.9). Catalysed by methionyl-tRNA formyltransferase: fmt (CROST_023000).
* Tetrahydrofolate <=> 5,10-Methenyltetrahydrofolate. 5'-Phosphoribosylglycinamide + 5,10-Methenyltetrahydrofolate + H2O <=> 5'-Phosphoribosyl-N-formylglycinamide + Tetrahydrofolate (R04326, EC 2.1.2.2). Catalysed by phosphoribosylglycinamide formyltransferase 1: purN.
* Folate <=> Tetrahydrofolate. Tetrahydrofolate + 2 NADP+ <=> Folate + 2 NADPH + 2 H+ (R00940, EC 1.5.1.3). Catalysed by dihydrofolate reductase: CROST_009450.
* Dihydrofolate <=> Folate. Dihydrofolate + NADP+ <=> Folate + NADPH + H+ (R02236, EC 1.5.1.3). Catalysed by dihydrofolate reductase: CROST_009450.
* L-Methionine <=> Methanethiol. O-Acetyl-L-homoserine + Methanethiol <=> L-Methionine + Acetate (R00651, EC 2.5.1.49). Catalysed by O-acetylhomoserine (thiol)-lyase: CROST_003000, CROST_036200.
* P1,P4-Bis(5'-adenosyl)tetraphosphate <=> ADP. P1,P4-Bis(5'-adenosyl)tetraphosphate + H2O <=> 2 ADP (R00125, EC 3.6.1.41). Catalysed by bis(5'-nucleosyl)-tetraphosphatase (symmetrical): CROST_018260.
* Adenosine <=> Adenine. Adenosine + Orthophosphate <=> Adenine + alpha-D-Ribose 1-phosphate (R01561, EC 2.4.2.1). Catalysed by purine-nucleoside phosphorylase: punA; purine-nucleoside/S-methyl-5'-thioadenosine phosphorylase / adenosine deaminase: rl5.
* AMP <=> Adenine. AMP + Diphosphate <=> Adenine + 5-Phospho-alpha-D-ribose 1-diphosphate (R00190, EC 2.4.2.7). Catalysed by adenine phosphoribosyltransferase: apt (CROST_028870).
* ATP <=> 3',5'-Cyclic AMP. ATP <=> 3',5'-Cyclic AMP + Diphosphate (R00089, EC 4.6.1.1). Catalysed by adenylate cyclase, class 2: CROST_011300.
* dATP <=> dADP. dATP + Pyruvate <=> dADP + Phosphoenolpyruvate (R01138, EC 2.7.1.40). Catalysed by pyruvate kinase: pyk_1, pyk_2.
* dADP <=> dAMP. ATP + dAMP <=> ADP + dADP (R01547, EC 2.7.4.3). Catalysed by adenylate kinase: adk.
* dAMP <=> Deoxyadenosine. dAMP + H2O <=> Deoxyadenosine + Orthophosphate (R02088, EC 3.1.3.5). Catalysed by 2',3'-cyclic-nucleotide 2'-phosphodiesterase / 3'-nucleotidase / 5'-nucleotidase: yfkN.
* Deoxyadenosine <=> Deoxyinosine. Deoxyadenosine + H2O <=> Deoxyinosine + Ammonia (R02556, EC 3.5.4.4). Catalysed by adenosine deaminase: add.
* Deoxyadenosine <=> Adenine. Deoxyadenosine + Orthophosphate <=> Adenine + 2-Deoxy-D-ribose 1-phosphate (R02557, EC 2.4.2.1). Catalysed by purine-nucleoside phosphorylase: punA.
* ATP <=> dATP. ATP + Formate <=> dATP + CO2 + H2O (R11634, EC 1.1.98.6). Catalysed by ribonucleoside-triphosphate reductase (formate): nrdD.
* Sulfite <=> Hydrogen sulfide. Sulfite + 3 NADH + 3 H+ <=> Hydrogen sulfide + 3 NAD+ + 3 H2O (R10146). Catalysed by anaerobic sulfite reductase subunit C: asrC; anaerobic sulfite reductase subunit A: asrA; anaerobic sulfite reductase subunit B: asrB.
* L-Methionine <=> L-Methionine S-oxide. L-Methionine + Thioredoxin disulfide + H2O <=> L-Methionine S-oxide + Thioredoxin (R02025, EC 1.8.4.14). Catalysed by L-methionine (R)-S-oxide reductase: msrC (CROST_025930).
* 1-(5'-Phosphoribosyl)-5-amino-4-imidazolecarboxamide <=> 5-Amino-4-imidazolecarboxyamide. 1-(5'-Phosphoribosyl)-5-amino-4-imidazolecarboxamide + Diphosphate <=> 5-Amino-4-imidazolecarboxyamide + 5-Phospho-alpha-D-ribose 1-diphosphate (R04378, EC 2.4.2.7). Catalysed by adenine phosphoribosyltransferase: apt.
* Hypoxanthine <=> Adenine. Adenine + H2O <=> Hypoxanthine + Ammonia (R01244, EC 3.5.4.2). Catalysed by adenine deaminase: ade (CROST_014360).
* Hypoxanthine <=> Deoxyinosine. Deoxyinosine + Orthophosphate <=> Hypoxanthine + 2-Deoxy-D-ribose 1-phosphate (R02748, EC 2.4.2.1). Catalysed by purine-nucleoside phosphorylase: punA.
* IMP <=> Hypoxanthine. IMP + Diphosphate <=> Hypoxanthine + 5-Phospho-alpha-D-ribose 1-diphosphate (R01132, EC 2.4.2.8). Catalysed by hypoxanthine phosphoribosyltransferase: hpt.
* Dimethylallyl diphosphate <=> tRNA containing 6-isopentenyladenosine. Dimethylallyl diphosphate + tRNA adenine <=> Diphosphate + tRNA containing 6-isopentenyladenosine (R01122, EC 2.5.1.75). Catalysed by tRNA dimethylallyltransferase: miaA (CROST_024300).
* 2-Oxobutanoate <=> Propanoyl-CoA. 2-Oxobutanoate + CoA <=> Propanoyl-CoA + Formate (R06987, EC 2.3.1.54). Catalysed by formate C-acetyltransferase: pflB.
* D-Fructose <=> D-Fructose 6-phosphate. ATP + D-Fructose <=> ADP + D-Fructose 6-phosphate (R00760, EC 2.7.1.4). Catalysed by fructokinase: scrK (CROST_007620), gmuE (CROST_027220).
* D-Fructose 1-phosphate <=> Glycerone phosphate. D-Fructose 1-phosphate <=> Glycerone phosphate + D-Glyceraldehyde (R02568, EC 4.1.2.13). Catalysed by fructose-bisphosphate aldolase, class I: fda; fructose-bisphosphate aldolase, class II: fba.
* D-Fructose 1-phosphate <=> D-Fructose 1,6-bisphosphate. ATP + D-Fructose 1-phosphate <=> ADP + D-Fructose 1,6-bisphosphate (R13203, EC 2.7.1.56). Catalysed by 1-phosphofructokinase: lacC_1 (CROST_005090).
* D-Mannose <=> D-Mannose 6-phosphate. Protein N(pi)-phospho-L-histidine + D-Mannose <=> Protein histidine + D-Mannose 6-phosphate (R02630, EC 2.7.1.191). Catalysed by mannose PTS system EIIA component: manX_2 (CROST_007270); mannose PTS system EIIAB component: manX_1 (CROST_001290), manX_3 (CROST_007280); mannose PTS system EIIC component: sorA_1 (CROST_001280), sorA_2 (CROST_007290); mannose PTS system EIID component: manZ_1 (CROST_001270), manZ_2 (CROST_007300).
* D-Fructose <=> D-Fructose 1-phosphate. Protein N(pi)-phospho-L-histidine + D-Fructose <=> Protein histidine + D-Fructose 1-phosphate (R03232, EC 2.7.1.202). Catalysed by fructose PTS system EIIBC or EIIC component: fruA_2 (CROST_005110).
* alpha-D-Glucose <=> beta-D-Glucose (R01602, EC 5.1.3.3). Catalysed by aldose 1-epimerase: galM, CROST_019120, mro.
* beta-D-Glucose <=> beta-D-Glucose 6-phosphate. ATP + beta-D-Glucose <=> ADP + beta-D-Glucose 6-phosphate (R01600, EC 2.7.1.2). Catalysed by glucokinase: glcK.
* alpha-D-Glucose 6-phosphate <=> alpha-D-Glucose. Protein N(pi)-phospho-L-histidine + D-Glucose <=> Protein histidine + alpha-D-Glucose 6-phosphate (R02738, EC 2.7.1.199). Catalysed by sugar PTS system EIIA component: glcB (CROST_009530); glucose PTS system EIICBA or EIICB component: gamP (CROST_010390).
* CTP <=> CMP. CTP + H2O <=> CMP + Diphosphate (R00515, EC 3.6.1.-). Catalysed by nucleoside triphosphate pyrophosphatase: maf (CROST_018010).
* CMP <=> Cytidine. CMP + H2O <=> Cytidine + Orthophosphate (R00511, EC 3.1.3.5). Catalysed by 2',3'-cyclic-nucleotide 2'-phosphodiesterase / 3'-nucleotidase / 5'-nucleotidase: yfkN.
* Cytidine <=> Uridine. Cytidine + H2O <=> Uridine + Ammonia (R01878, EC 3.5.4.5). Catalysed by cytidine deaminase: cdd (CROST_026940).
* Cytidine <=> Cytosine. Cytidine + Orthophosphate <=> Cytosine + alpha-D-Ribose 1-phosphate (R02296, EC 2.4.2.2). Catalysed by pyrimidine-nucleoside phosphorylase: pdp.
* CMP <=> Cytidine. ATP + Cytidine <=> ADP + CMP (R00513, EC 2.7.1.48). Catalysed by uridine kinase: udk (CROST_011350).
* CMP <=> Cytidine. UTP + Cytidine <=> UDP + CMP (R00516). Catalysed by uridine kinase: udk.
* CMP <=> Cytidine. GTP + Cytidine <=> GDP + CMP (R00517, EC 2.7.1.48). Catalysed by uridine kinase: udk.
* CMP <=> Cytidine. dATP + Cytidine <=> dADP + CMP (R01548). Catalysed by uridine kinase: udk.
* CMP <=> Cytidine. dGTP + Cytidine <=> dGDP + CMP (R02091). Catalysed by uridine kinase: udk.
* CMP <=> Cytidine. dCTP + Cytidine <=> dCDP + CMP (R02371). Catalysed by uridine kinase: udk.
* CMP <=> Cytidine. dUTP + Cytidine <=> dUDP + CMP (R02372). Catalysed by uridine kinase: udk.
* CDP <=> CMP. ATP + CMP <=> ADP + CDP (R00512, EC 2.7.4.25). Catalysed by CMP/dCMP kinase: cmk (CROST_024410).
* dCTP <=> dUTP. dCTP + H2O <=> dUTP + Ammonia (R02325, EC 3.5.4.13). Catalysed by dCTP deaminase: dcd (CROST_002310).
* dUMP <=> dCMP. dCMP + H2O <=> dUMP + Ammonia (R01663, EC 3.5.4.12). Catalysed by dCMP deaminase: CROST_037370.
* dUTP <=> UTP. UTP + Formate <=> dUTP + CO2 + H2O (R11635, EC 1.1.98.6). Catalysed by ribonucleoside-triphosphate reductase (formate): nrdD.
* CTP <=> dCTP. CTP + Formate <=> dCTP + CO2 + H2O (R11636, EC 1.1.98.6). Catalysed by ribonucleoside-triphosphate reductase (formate): nrdD.
* L-Lysine <=> (3S)-3,6-Diaminohexanoate (R00461, EC 5.4.3.2). Catalysed by lysine 2,3-aminomutase: kamA (CROST_000190).
* (3S)-3,6-Diaminohexanoate <=> (3S,5S)-3,5-Diaminohexanoate (R03275, EC 5.4.3.3). Catalysed by beta-lysine 5,6-aminomutase alpha subunit: kamD (CROST_000220); beta-lysine 5,6-aminomutase beta subunit: kamE (CROST_000230).
* (3S,5S)-3,5-Diaminohexanoate <=> (S)-5-Amino-3-oxohexanoic acid. (3S,5S)-3,5-Diaminohexanoate + H2O + NAD+ <=> (S)-5-Amino-3-oxohexanoic acid + Ammonia + NADH + H+ (R03349, EC 1.4.1.11). Catalysed by L-erythro-3,5-diaminohexanoate dehydrogenase: kdd (CROST_000180).
* (S)-5-Amino-3-oxohexanoic acid <=> L-3-Aminobutyryl-CoA. (S)-5-Amino-3-oxohexanoic acid + Acetyl-CoA <=> L-3-Aminobutyryl-CoA + Acetoacetate (R10564, EC 2.3.1.247). Catalysed by 3-keto-5-aminohexanoate cleavage enzyme: kce (CROST_000170).
* L-3-Aminobutyryl-CoA <=> Crotonoyl-CoA. L-3-Aminobutyryl-CoA <=> Crotonoyl-CoA + Ammonia (R03030, EC 4.3.1.14). Catalysed by 3-aminobutyryl-CoA ammonia-lyase: kal (CROST_000160).
* D-Lysine <=> 6-Amino-2-oxohexanoate. D-Lysine + 2-Oxo acid <=> 6-Amino-2-oxohexanoate + D-Amino acid (R02851, EC 2.6.1.21). Catalysed by D-alanine transaminase: dat_1.
* D-Lysine <=> (2R,5S)-2,5-Diaminohexanoate (R02852, EC 5.4.3.3). Catalysed by beta-lysine 5,6-aminomutase alpha subunit: kamD; beta-lysine 5,6-aminomutase beta subunit: kamE.
* L-Serine <=> D-Serine (R00589, EC 5.1.1.10). Catalysed by amino-acid racemase: ygeA.
* L-Serine <=> Dehydroalanine. L-Serine <=> Dehydroalanine + H2O (R00590, EC 4.3.1.17). Catalysed by L-serine dehydratase: sdhB, sdhA.
* L-Serine <=> 5,10-Methylenetetrahydromethanopterin. L-Serine + 5,6,7,8-Tetrahydromethanopterin <=> 5,10-Methylenetetrahydromethanopterin + Glycine + H2O (R09099, EC 2.1.2.1). Catalysed by glycine hydroxymethyltransferase: glyA.
* Chitobiose <=> N-Acetyl-D-glucosamine. Chitobiose + H2O <=> 2 N-Acetyl-D-glucosamine (R00022, EC 3.2.1.52). Catalysed by beta-N-acetylhexosaminidase: nagZ (CROST_004210), nag3 (CROST_033670); hexosaminidase: CROST_045400.
* Hydroxyproline <=> L-1-Pyrroline-3-hydroxy-5-carboxylate. Hydroxyproline + NAD+ <=> L-1-Pyrroline-3-hydroxy-5-carboxylate + NADH + H+ (R03291, EC 1.5.1.2). Catalysed by pyrroline-5-carboxylate reductase: proC.
* Hydroxyproline <=> L-1-Pyrroline-3-hydroxy-5-carboxylate. Hydroxyproline + NADP+ <=> L-1-Pyrroline-3-hydroxy-5-carboxylate + NADPH + H+ (R03293, EC 1.5.1.2). Catalysed by pyrroline-5-carboxylate reductase: proC.
* alpha-D-Ribose 1-phosphate <=> D-Ribose 5-phosphate (R01057, EC 5.4.2.2, 5.4.2.7). Catalysed by phosphoglucomutase: pgcA; phosphopentomutase: deoB (CROST_026890).
* UMP <=> UTP. UTP + H2O <=> UMP + Diphosphate (R00662, EC 3.6.1.-). Catalysed by nucleoside triphosphate pyrophosphatase: maf.
* UMP <=> Uridine. UMP + H2O <=> Uridine + Orthophosphate (R00963, EC 3.1.3.5). Catalysed by 2',3'-cyclic-nucleotide 2'-phosphodiesterase / 3'-nucleotidase / 5'-nucleotidase: yfkN.
* UMP <=> Uracil. UMP + Diphosphate <=> Uracil + 5-Phospho-alpha-D-ribose 1-diphosphate (R00966, EC 2.4.2.9). Catalysed by uracil phosphoribosyltransferase: upp (CROST_037400); pyrimidine operon attenuation protein / uracil phosphoribosyltransferase: pyrR (CROST_021320).
* UMP <=> Uridine. UTP + Uridine <=> UDP + UMP (R00967). Catalysed by uridine kinase: udk.
* UMP <=> Uridine. GTP + Uridine <=> GDP + UMP (R00968, EC 2.7.1.48). Catalysed by uridine kinase: udk.
* UMP <=> Uridine. ITP + Uridine <=> IDP + UMP (R00970). Catalysed by uridine kinase: udk.
* UMP <=> Uridine. dGTP + Uridine <=> dGDP + UMP (R01880). Catalysed by uridine kinase: udk.
* UMP <=> Uridine. dTTP + Uridine <=> dTDP + UMP (R02097). Catalysed by uridine kinase: udk.
* UMP <=> Uridine. dCTP + Uridine <=> dCDP + UMP (R02327). Catalysed by uridine kinase: udk.
* UMP <=> Uridine. dUTP + Uridine <=> dUDP + UMP (R02332). Catalysed by uridine kinase: udk.
* Thiamin diphosphate <=> Thiamin monophosphate. Thiamin diphosphate + H2O <=> Thiamin monophosphate + Orthophosphate (R00615, EC 3.6.1.-). Catalysed by ribosome biogenesis GTPase / thiamine phosphate phosphatase: rsgA.
* Thiamin diphosphate <=> Thiamin triphosphate. Thiamin diphosphate + ADP <=> Thiamin triphosphate + AMP (R11319, EC 2.7.4.3). Catalysed by adenylate kinase: adk.
* 1-Phosphatidyl-D-myo-inositol <=> Inositol 1-phosphate. 1-Phosphatidyl-D-myo-inositol + H2O <=> Inositol 1-phosphate + 1,2-Diacyl-sn-glycerol (R03332, EC 3.1.4.3). Catalysed by phospholipase C: CROST_015710.
* Menaquinone <=> Menaquinol. Menaquinone + H+ + NADH <=> Menaquinol + NAD+ (R02964, EC 1.6.5.2). Catalysed by NAD(P)H dehydrogenase (quinone): kefF (CROST_002210).
* L-Homocysteine <=> L-Methionine. S-Methyl-L-methionine + L-Homocysteine <=> 2 L-Methionine (R11063, EC 2.1.1.10). Catalysed by homocysteine S-methyltransferase: mmuM (CROST_042820).
* meso-2,6-Diaminoheptanedioate <=> UDP-N-acetylmuramoyl-L-alanyl-gamma-D-glutamyl-meso-2,6-diaminopimelate. ATP + UDP-N-acetylmuramoyl-L-alanyl-D-glutamate + meso-2,6-Diaminoheptanedioate <=> ADP + Orthophosphate + UDP-N-acetylmuramoyl-L-alanyl-gamma-D-glutamyl-meso-2,6-diaminopimelate (R02788, EC 6.3.2.13). Catalysed by UDP-N-acetylmuramoyl-L-alanyl-D-glutamate--2,6-diaminopimelate ligase: murE_1 (CROST_021160), murE_2 (CROST_036690).
* UDP-N-acetylmuramoyl-L-alanyl-gamma-D-glutamyl-meso-2,6-diaminopimelate <=> UDP-N-acetylmuramoyl-L-alanyl-D-glutamyl-6-carboxy-L-lysyl-D-alanyl-D-alanine. ATP + UDP-N-acetylmuramoyl-L-alanyl-gamma-D-glutamyl-meso-2,6-diaminopimelate + D-Alanyl-D-alanine <=> ADP + Orthophosphate + UDP-N-acetylmuramoyl-L-alanyl-D-glutamyl-6-carboxy-L-lysyl-D-alanyl-D-alanine (R04617, EC 6.3.2.10). Catalysed by UDP-N-acetylmuramoyl-tripeptide--D-alanyl-D-alanine ligase: murF (CROST_021170).
* UDP-N-acetylmuramoyl-L-alanyl-D-glutamyl-6-carboxy-L-lysyl-D-alanyl-D-alanine <=> Undecaprenyl-diphospho-N-acetylmuramoyl-L-alanyl-D-glutamyl-meso-2,6-diaminopimeloyl-D-alanyl-D-alanine. UDP-N-acetylmuramoyl-L-alanyl-D-glutamyl-6-carboxy-L-lysyl-D-alanyl-D-alanine + di-trans,poly-cis-Undecaprenyl phosphate <=> UMP + Undecaprenyl-diphospho-N-acetylmuramoyl-L-alanyl-D-glutamyl-meso-2,6-diaminopimeloyl-D-alanyl-D-alanine (R05630, EC 2.7.8.13). Catalysed by phospho-N-acetylmuramoyl-pentapeptide-transferase: mraY (CROST_021180).
* Undecaprenyl-diphospho-N-acetylmuramoyl-L-alanyl-D-glutamyl-meso-2,6-diaminopimeloyl-D-alanyl-D-alanine <=> Undecaprenyl-diphospho-N-acetylmuramoyl-(N-acetylglucosamine)-L-alanyl-D-glutamyl-meso-2,6-diaminopimeloyl-D-alanyl-D-alanine. Undecaprenyl-diphospho-N-acetylmuramoyl-L-alanyl-D-glutamyl-meso-2,6-diaminopimeloyl-D-alanyl-D-alanine + UDP-N-acetyl-alpha-D-glucosamine <=> Undecaprenyl-diphospho-N-acetylmuramoyl-(N-acetylglucosamine)-L-alanyl-D-glutamyl-meso-2,6-diaminopimeloyl-D-alanyl-D-alanine + UDP (R05032, EC 2.4.1.227). Catalysed by UDP-N-acetylglucosamine--N-acetylmuramyl-(pentapeptide) pyrophosphoryl-undecaprenol N-acetylglucosamine transferase: murG_1 (CROST_019990).
* Sucrose <=> D-Glucose + D-Fructose. Sucrose + H2O <=> D-Fructose + D-Glucose (R00801, EC 3.2.1.26). Catalysed by beta-fructofuranosidase: scrB (CROST_007630).
* Cellobiose <=> D-Glucose. Cellobiose + H2O <=> 2 D-Glucose (R00306, EC 3.2.1.21). Catalysed by beta-glucosidase: bglB; beta-glucosidase: bglA_1, bglA_2.
* Cellulose <=> Cellodextrin. Cellulose + H2O <=> Cellulose + Cellodextrin (R11307, EC 3.2.1.4). Catalysed by endoglucanase: celK (CROST_010310), CROST_011730, CROST_013220, CROST_014610, celCCG (CROST_014620), CROST_047580.
* Cellodextrin <=> Cellobiose. Cellodextrin + (n-2) H2O <=> (n-2) D-Glucose + Cellobiose (R02887, EC 3.2.1.21). Catalysed by beta-glucosidase: bglB; beta-glucosidase: bglA_1, bglA_2.
* Cellodextrin <=> Cellobiose (R11308, EC 3.2.1.4). Catalysed by endoglucanase: celK, CROST_011730, CROST_013220, CROST_014610, celCCG, CROST_047580.
* beta-D-Glucoside <=> D-Glucose. beta-D-Glucoside + H2O <=> D-Glucose + ROH (R03527, EC 3.2.1.21). Catalysed by beta-glucosidase: bglB; beta-glucosidase: bglA_1, bglA_2.
* L-Xylulose <=> L-Xylulose 1-phosphate. ATP + L-Xylulose <=> ADP + L-Xylulose 1-phosphate (R01902, EC 2.7.1.5). Catalysed by rhamnulokinase: rhaB (CROST_019210).
* L-Xylulose 1-phosphate <=> Glycolaldehyde. L-Xylulose 1-phosphate <=> Glycerone phosphate + Glycolaldehyde (R01785, EC 4.1.2.19). Catalysed by rhamnulose-1-phosphate aldolase: rhaD (CROST_019230).
* L-Arabinose <=> L-Ribulose (R01761, EC 5.3.1.4). Catalysed by L-arabinose isomerase: araA_1 (CROST_019050), araA_2 (CROST_019090).
* O-Succinyl-L-homoserine <=> 2-Oxobutanoate. O-Succinyl-L-homoserine + H2O <=> 2-Oxobutanoate + Succinate + Ammonia (R00999, EC 2.5.1.48). Catalysed by cystathionine gamma-synthase: mccB_1.
* O-Succinyl-L-homoserine <=> L-Homocysteine. O-Succinyl-L-homoserine + Hydrogen sulfide <=> L-Homocysteine + Succinate (R01288, EC 2.5.1.48). Catalysed by cystathionine gamma-synthase: mccB_1.
* Nicotinate D-ribonucleotide <=> Nicotinate. Nicotinate D-ribonucleotide + Diphosphate + ADP + Orthophosphate <=> Nicotinate + 5-Phospho-alpha-D-ribose 1-diphosphate + ATP + H2O + H+ (R01724, EC 6.3.4.21). Catalysed by nicotinate phosphoribosyltransferase: pncB (CROST_015450), pncB2 (CROST_023530).
* Nicotinate D-ribonucleotide <=> Deamino-NAD+. Deamino-NAD+ + H2O <=> AMP + Nicotinate D-ribonucleotide (R03004, EC 3.6.1.22). Catalysed by NAD+ diphosphatase: nudC (CROST_043190).
* Nicotinate D-ribonucleotide <=> Nicotinate D-ribonucleoside. Nicotinate D-ribonucleotide + H2O <=> Nicotinate D-ribonucleoside + Orthophosphate (R03346, EC 3.1.3.5). Catalysed by 2',3'-cyclic-nucleotide 2'-phosphodiesterase / 3'-nucleotidase / 5'-nucleotidase: yfkN.
* Nicotinate D-ribonucleoside <=> Nicotinate. Nicotinate D-ribonucleoside + Orthophosphate <=> Nicotinate + alpha-D-Ribose 1-phosphate + H+ (R02295, EC 2.4.2.1). Catalysed by purine-nucleoside phosphorylase: punA.
* NAD+ <=> NADP+. ATP + NAD+ <=> ADP + NADP+ (R00104, EC 2.7.1.23). Catalysed by NAD+ kinase: nadK (CROST_025600).
* NAD+ <=> Nicotinamide. NAD+ + Histone N6-acetyl-L-lysine + H2O <=> Nicotinamide + Histone-L-lysine + O-Acetyl-ADP-ribose + H+ (R10633, EC 2.3.1.286). Catalysed by NAD-dependent protein deacetylase/lipoamidase: cobB (CROST_005660).
* NAD+ <=> Nicotinamide. NAD+ + Protein N6-acetyl-L-lysine + H2O <=> Nicotinamide + Protein lysine + O-Acetyl-ADP-ribose + H+ (R10634, EC 2.3.1.286). Catalysed by NAD-dependent protein deacetylase/lipoamidase: cobB.
* dGDP <=> dGTP. dGTP + Pyruvate <=> dGDP + Phosphoenolpyruvate (R01858, EC 2.7.1.40). Catalysed by pyruvate kinase: pyk_1, pyk_2.
* dGDP <=> dGMP. ATP + dGMP <=> ADP + dGDP (R02090, EC 2.7.4.8). Catalysed by guanylate kinase: gmk_2.
* dCDP <=> dCMP. ATP + dCMP <=> ADP + dCDP (R01665, EC 2.7.4.25). Catalysed by CMP/dCMP kinase: cmk.
* 1,4-beta-D-Mannan <=> D-Mannose. 1,4-beta-D-Mannan + (n-1) H2O <=> n D-Mannose (R01332, EC 3.2.1.78). Catalysed by mannan endo-1,4-beta-mannosidase: CROST_006300.
* L-Alanine <=> D-Alanine (R00401, EC 5.1.1.1). Catalysed by alanine racemase: alr1_1 (CROST_008550), alr1_2 (CROST_013420).
* L-Arginine <=> D-Arginine (R00567, EC 5.1.1.10). Catalysed by amino-acid racemase: ygeA.
* D-Arginine <=> 5-Guanidino-2-oxopentanoate. D-Arginine + 2-Oxo acid <=> 5-Guanidino-2-oxopentanoate + D-Amino acid (R02924, EC 2.6.1.21). Catalysed by D-alanine transaminase: dat_1.
* Indole <=> L-Tryptophan. L-Serine + Indole <=> L-Tryptophan + H2O (R00674, EC 4.2.1.20). Catalysed by tryptophan synthase alpha chain: trpA; tryptophan synthase beta chain: trpB.
* Pyridoxamine phosphate <=> Pyridoxamine. ATP + Pyridoxamine <=> ADP + Pyridoxamine phosphate (R02493, EC 2.7.1.35). Catalysed by pyridoxine kinase: pdxY.
* 2-Dehydro-3-deoxy-D-gluconate <=> (4S)-4,6-Dihydroxy-2,5-dioxohexanoate. 2-Dehydro-3-deoxy-D-gluconate + NAD+ <=> (4S)-4,6-Dihydroxy-2,5-dioxohexanoate + NADH + H+ (R01542, EC 1.1.1.127). Catalysed by 2-dehydro-3-deoxy-D-gluconate 5-dehydrogenase: kduD_1 (CROST_006390).
* O-Phospho-L-serine <=> L-Cysteine. O-Phospho-L-serine + Hydrogen sulfide <=> L-Cysteine + Orthophosphate (R07274, EC 2.5.1.47). Catalysed by cysteine synthase: mccA, cysK1.
* Thymine <=> Thymidine. Thymidine + Orthophosphate <=> Thymine + 2-Deoxy-D-ribose 1-phosphate (R01570, EC 2.4.2.2). Catalysed by pyrimidine-nucleoside phosphorylase: pdp.
* Thymidine <=> dTMP. ATP + Thymidine <=> ADP + dTMP (R01567, EC 2.7.1.21). Catalysed by thymidine kinase: tdk (CROST_037480).
* dTTP <=> dTMP. dTTP + H2O <=> dTMP + Diphosphate (R11323, EC 3.6.1.-). Catalysed by nucleoside triphosphate pyrophosphatase: maf.
* Thymidine <=> dTMP. dTMP + H2O <=> Thymidine + Orthophosphate (R01569, EC 3.1.3.5). Catalysed by 2',3'-cyclic-nucleotide 2'-phosphodiesterase / 3'-nucleotidase / 5'-nucleotidase: yfkN.
* 7,8-Diaminononanoate <=> 8-Amino-7-(carboxyamino)nonanoate. 7,8-Diaminononanoate + CO2 <=> 8-Amino-7-(carboxyamino)nonanoate (R12933, EC 6.3.3.3). Catalysed by dethiobiotin synthetase: bioD1.
* Biotin <=> Biotinyl-5'-AMP. ATP + Biotin <=> Diphosphate + Biotinyl-5'-AMP (R01074, EC 6.3.4.15). Catalysed by BirA family transcriptional regulator, biotin operon repressor / biotin---[acetyl-CoA-carboxylase] ligase: birA_1 (CROST_004810), birA_2 (CROST_010670).
* Biotinyl-5'-AMP <=> Holo-[carboxylase]. Biotinyl-5'-AMP + Apo-[carboxylase] <=> AMP + Holo-[carboxylase] (R05145, EC 6.3.4.15). Catalysed by BirA family transcriptional regulator, biotin operon repressor / biotin---[acetyl-CoA-carboxylase] ligase: birA_1, birA_2.
* HCO3- <=> CO2. HCO3- + H+ <=> CO2 + H2O (R10092, EC 4.2.1.1). Catalysed by carbonic anhydrase: mtcA2 (CROST_031340); carbonic anhydrase: yrdA (CROST_016110).
* Starch <=> Dextrin. Starch <=> Dextrin + Maltose (R02112, EC 3.2.1.1). Catalysed by alpha-amylase: CROST_003850.
* Maltodextrin <=> Maltose. Maltodextrin + H2O <=> Maltose (R11262, EC 3.2.1.1). Catalysed by alpha-amylase: CROST_003850.
* Maltose <=> D-Glucose. Maltose + Orthophosphate <=> D-Glucose + beta-D-Glucose 1-phosphate (R01555, EC 2.4.1.8). Catalysed by maltose phosphorylase: malP (CROST_034630).
* S-Adenosyl-L-homocysteine <=> S-Inosyl-L-homocysteine. S-Adenosyl-L-homocysteine + H2O <=> S-Inosyl-L-homocysteine + Ammonia (R00193, EC 3.5.4.28). Catalysed by 5-methylthioadenosine/S-adenosylhomocysteine deaminase: mtaD.
* Tetrahydrobiopterin <=> 7,8-Dihydrobiopterin. Tetrahydrobiopterin + NADP+ <=> 7,8-Dihydrobiopterin + NADPH + H+ (R11765, EC 1.5.1.3). Catalysed by dihydrofolate reductase: CROST_009450.
* Naringenin 7-O-beta-D-glucoside <=> Naringin. Naringin + H2O <=> Naringenin 7-O-beta-D-glucoside + beta-L-Rhamnose (R13064, EC 3.2.1.40). Catalysed by alpha-L-rhamnosidase: CROST_033580, CROST_033620.
* Naringenin <=> Naringenin 7-O-beta-D-glucoside. Naringenin 7-O-beta-D-glucoside + H2O <=> Naringenin + beta-D-Glucose (R13081, EC 3.2.1.21). Catalysed by beta-glucosidase: bglB; beta-glucosidase: bglA_1, bglA_2.
* (S)-4-Hydroxymandelonitrile <=> Dhurrin. Dhurrin + H2O <=> (S)-4-Hydroxymandelonitrile + beta-D-Glucose (R10035, EC 3.2.1.21). Catalysed by beta-glucosidase: bglB; beta-glucosidase: bglA_1, bglA_2.
* Reduced FMN <=> Prenylated FMNH2. Dimethylallyl phosphate + Reduced FMN <=> Prenylated FMNH2 + Orthophosphate (R11225, EC 2.5.1.129). Catalysed by flavin prenyltransferase: ubiX.
* S-(Hydroxymethyl)glutathione <=> S-Formylglutathione. S-(Hydroxymethyl)glutathione + NAD+ <=> S-Formylglutathione + NADH + H+ (R06983, EC 1.1.1.284). Catalysed by S-(hydroxymethyl)glutathione dehydrogenase / alcohol dehydrogenase: adh_2.
* 5-Oxoproline <=> L-Glutamate. ATP + 5-Oxoproline + 2 H2O <=> ADP + Orthophosphate + L-Glutamate (R00251, EC 3.5.2.9). Catalysed by 5-oxoprolinase (ATP-hydrolysing) subunit A: pxpA (CROST_036280).
* Propanoate <=> Propanoyl phosphate. ATP + Propanoate <=> ADP + Propanoyl phosphate (R01353, EC 2.7.2.1). Catalysed by acetate kinase: ackA.
* D-Tagatose 6-phosphate <=> D-Tagatose 1,6-bisphosphate. D-Tagatose 6-phosphate + ATP <=> D-Tagatose 1,6-bisphosphate + ADP (R03236, EC 2.7.1.11, 2.7.1.144). Catalysed by 6-phosphofructokinase 1: pfkA; tagatose 6-phosphate kinase: lacC_2 (CROST_038270).
* D-Tagatose 1,6-bisphosphate <=> D-Glyceraldehyde 3-phosphate. D-Tagatose 1,6-bisphosphate <=> Glycerone phosphate + D-Glyceraldehyde 3-phosphate (R01069, EC 4.1.2.40). Catalysed by tagatose 1,6-diphosphate aldolase GatY/KbaY: gatY (CROST_038280).
* D-Tagatose 6-phosphate <=> D-Tagatose 1,6-bisphosphate. CTP + D-Tagatose 6-phosphate <=> CDP + D-Tagatose 1,6-bisphosphate (R03237, EC 2.7.1.11). Catalysed by 6-phosphofructokinase 1: pfkA.
* D-Tagatose 6-phosphate <=> D-Tagatose 1,6-bisphosphate. UTP + D-Tagatose 6-phosphate <=> UDP + D-Tagatose 1,6-bisphosphate (R03238, EC 2.7.1.11). Catalysed by 6-phosphofructokinase 1: pfkA.
* D-Tagatose 6-phosphate <=> D-Tagatose 1,6-bisphosphate. ITP + D-Tagatose 6-phosphate <=> IDP + D-Tagatose 1,6-bisphosphate (R03239, EC 2.7.1.11). Catalysed by 6-phosphofructokinase 1: pfkA.
* Putrescine <=> 4-Aminobutyraldehyde. Putrescine + 2-Oxoglutarate <=> 4-Aminobutyraldehyde + L-Glutamate (R01155, EC 2.6.1.82). Catalysed by putrescine aminotransferase: patA_2.
* 3,4-Dihydroxymandelaldehyde <=> 3,4-Dihydroxyphenylethyleneglycol. 3,4-Dihydroxyphenylethyleneglycol + NAD+ <=> 3,4-Dihydroxymandelaldehyde + NADH + H+ (R04880, EC 1.1.1.1). Catalysed by S-(hydroxymethyl)glutathione dehydrogenase / alcohol dehydrogenase: adh_2; acetaldehyde dehydrogenase / alcohol dehydrogenase: adhE_1, adhE_2.
* 3'-Phosphoadenylyl sulfate <=> Adenylyl sulfate. 3'-Phosphoadenylyl sulfate + H2O <=> Adenylyl sulfate + Orthophosphate (R00508, EC 3.1.3.7). Catalysed by bifunctional oligoribonuclease and PAP phosphatase NrnA: nrnA (CROST_024000).
* D-Galactose <=> D-Tagatose (R13545, EC 5.3.1.4). Catalysed by L-arabinose isomerase: araA_1, araA_2.
* UDP-L-arabinose <=> UDP-L-arabinofuranose (R09009, EC 5.4.99.9). Catalysed by UDP-galactopyranose mutase: rfbD, glf.
* Arabinan <=> L-Arabinose. Arabinan + H2O <=> Arabinan + L-Arabinose (R01762, EC 3.2.1.55). Catalysed by arabinoxylan arabinofuranohydrolase: CROST_047670, xynD (CROST_047720).
* Lactose <=> alpha-D-Glucose + D-Galactose. Lactose + H2O <=> alpha-D-Glucose + D-Galactose (R01678, EC 3.2.1.23). Catalysed by beta-galactosidase: cbgA (CROST_009190).
* Lactose <=> Lactose 6'-phosphate. Protein N(pi)-phospho-L-histidine + Lactose <=> Protein histidine + Lactose 6'-phosphate (R04393, EC 2.7.1.207). Catalysed by lactose PTS system EIIA component: lacF (CROST_038420); lactose PTS system EIICB component: lacE (CROST_038410).
* Lactose 6'-phosphate <=> D-Galactose 6-phosphate. Lactose 6'-phosphate + H2O <=> beta-D-Glucose + D-Galactose 6-phosphate (R03256, EC 3.2.1.85). Catalysed by 6-phospho-beta-galactosidase: lacG (CROST_038400).
* D-Galactose 6-phosphate <=> D-Tagatose 6-phosphate (R03240, EC 5.3.1.26). Catalysed by galactose-6-phosphate isomerase: lacB (CROST_038290), lacA_2 (CROST_038300).
